Glycerophospholipid metabolism in Limosilactobacillus reuteri
Subsystem of Lactobacillus reuteri strain KLR3003 (Tjmoutinho/Lactobacillus), a genome-scale metabolic model of Limosilactobacillus reuteri. It holds 9 reactions and 6 genes.
The model file names no subsystems; reactions are grouped by the subsystem or pathway that their identifiers have in BiGG, VMH, KEGG or MetaCyc, so a group may be only a fragment of its pathway.

- H2O + Glycerophosphocholine → H+ + Glycerol-3-phosphate + Choline in the cytosol. sn-Glycero-3-phosphocholine glycerophosphohydrolase (EC 3.1.4.2, 3.1.4.46), encoded by 1598_._300_._peg_._205.
- NADP + Glycerol-3-phosphate ⇌ NADPH + H+ + Glycerone-phosphate in the cytosol. sn-Glycerol-3-phosphate:NADP+ 2-oxidoreductase (EC 1.1.1.94), encoded by 1598_._300_._peg_._102 or 1598_._300_._peg_._102.
- NAD + Glycerol-3-phosphate ⇌ NADH + H+ + Glycerone-phosphate in the cytosol. sn-Glycerol-3-phosphate:NAD+ 2-oxidoreductase (EC 1.1.1.8, 1.1.1.94), encoded by 1598_._300_._peg_._102 or 1598_._300_._peg_._102.
- Glycerone-phosphate + Acyl-CoA ⇌ CoA + Acylglycerone phosphate in the cytosol. Acyl-CoA:glycerone-phosphate O-acyltransferase (EC 2.3.1.42), encoded by 1598_._300_._peg_._1915.
- H2O + Glycerophosphoethanolamine ⇌ H+ + Glycerol-3-phosphate + Aminoethanol in the cytosol. sn-Glycero-3-phosphoethanolamine glycerophosphohydrolase (EC 3.1.4.2, 3.1.4.46), encoded by 1598_._300_._peg_._205.
- CTP + Glycerol-3-phosphate → PPi + CDPglycerol in the cytosol. CTP:sn-glycerol-3-phosphate cytidylyltransferase (EC 2.7.7.39), no gene assigned.
- Aminoethanol ⇌ NH3 + Acetaldehyde in the cytosol. ethanolamine ammonia-lyase (acetaldehyde-forming) (EC 4.3.1.7), encoded by 1598_._300_._peg_._817.
- ATP + Choline ⇌ ADP + H+ + Phosphocholine in the cytosol. ATP:choline phosphotransferase (EC 2.7.1.32), encoded by 1598_._300_._peg_._975.
- CTP + Phosphoethanolamine ⇌ PPi + CDPethanolamine in the cytosol. CTP:ethanolamine-phosphate cytidylyltransferase (EC 2.7.7.14), encoded by 1598_._300_._peg_._1472.